Mpul_smetana (saranicolesousa/S4WC): Reactions with no subsystem (part 2 of 3)
Organism: an organism or community that the file does not name
479 reactions and 142 genes.

reaction | equation | compartment | EC | gene rule | PMID
UF01364_m: dTTP:cytidine 5'-phosphotransferase (2.7.1.48) | cytidine + dTTP(4-) => CMP(2-) + dTDP(3-) + H+ | mitochondrion | - | QBM87314.1 | -
UF01357_m: ITP:uridine 5'-phosphotransferase (2.7.1.48) | ITP(4-) + uridine => H+ + IDP(3-) + UMP(2-) | mitochondrion | - | QBM87314.1 | -
UF01358_m: dATP:uridine 5'-phosphotransferase (2.7.1.48) | dATP(4-) + uridine => dADP(3-) + H+ + UMP(2-) | mitochondrion | - | QBM87314.1 | -
UF01348_m: dCTP:uridine 5'-phosphotransferase (2.7.1.48) | dCTP(4-) + uridine => dCDP(3-) + H+ + UMP(2-) | mitochondrion | - | QBM87314.1 | -
UF01830_m: dUTP nucleotidohydrolase (3.6.1.9|3.6.1.19|3.6.1.23) | dUTP(4-) + water => dUMP(2-) + H+ + diphosphate(3-) | mitochondrion | - | QBM90569.1 | -
UF01353_m: dGTP:uridine 5'-phosphotransferase (2.7.1.48) | dGTP(4-) + uridine => dGDP(3-) + H+ + UMP(2-) | mitochondrion | - | QBM87314.1 | -
UF01356_m: dTTP:uridine 5'-phosphotransferase (2.7.1.48) | dTTP(4-) + uridine => dTDP(3-) + H+ + UMP(2-) | mitochondrion | - | QBM87314.1 | -
UF01361_m: GTP:uridine 5'-phosphotransferase (2.7.1.48) | GTP(4-) + uridine => GDP(3-) + H+ + UMP(2-) | mitochondrion | - | QBM87314.1 | -
UF01848_m: (3.6.1.5|3.6.5.1|3.6.5.2|3.6.5.3|3.6.5.4|3.6.5.5|3.6.5.6) | GTP(4-) + water => GDP(3-) + H+ + hydrogenphosphate | mitochondrion | - | QBM90237.1 | -
UF02299_M: medium-chain acyl-CoA ligase (6.2.1.1|6.2.1.2) | ATP(4-) + coenzyme A(4-) + hexanoate => AMP(2-) + hexanoyl-CoA(4-) + diphosphate(3-) | mitochondrion | 6.2.1.1, 6.2.1.2 | QBM91038.1 | -
UF01409_m: Uridine triphosphate:AMP phosphotransferase  (2.7.4.10) | AMP(2-) + UTP(4-) => ADP(3-) + UDP(3-) | mitochondrion | - | QBM86655.1 | -
UF01644_m: 5'-nucleotidase | AMP(2-) + water => adenosine + hydrogenphosphate | mitochondrion | - | QBM86893.1 | -
UF01115_m: purine-nucleoside phosphorylase (2.4.2.1) | adenosine + hydrogenphosphate <=> alpha-D-ribose 1-phosphate(2-) + adenine | mitochondrion | - | QBM86615.1 | -
UF01134_m: AMP:diphosphate phospho-D-ribosyltransferase (2.4.2.7|2.4.2.8) | adenine + 5-O-phosphonato-alpha-D-ribofuranosyl diphosphate(5-) => AMP(2-) + diphosphate(3-) | mitochondrion | - | QBM88871.1 | -
UF02227_m: D-Ribose 1.5-phosphomutase (5.4.2.2|5.4.2.7) | alpha-D-ribose 1-phosphate(2-) <=> aldehydo-D-ribose 5-phosphate(2-) | mitochondrion | - | QBM86506.1 | -
UF01462_m: ATP:D-ribose-5-phosphate diphosphotransferase (2.7.6.1) | ATP(4-) + aldehydo-D-ribose 5-phosphate(2-) => AMP(2-) + H+ + 5-O-phosphonato-alpha-D-ribofuranosyl diphosphate(5-) | mitochondrion | - | QBM90910.1 | -
UF02325_M: long-chain-fatty-acid:CoA ligase (AMP-forming) (6.2.1.3) | ATP(4-) + coenzyme A(4-) + (9Z,12Z)-linoleate => AMP(2-) + (9Z,12Z)-linoleoyl-CoA + diphosphate(3-) | mitochondrion | 6.2.1.3 | QBM86965.1 | -
UF00702_M: very-long-chain acyl-CoA dehydrogenase (1.3.8.8|1.3.8.7|1.3.8.9) | FAD(3-) + (9Z,12Z)-linoleoyl-CoA => (2E,9Z,12Z)-linoleoyl-CoA + FADH2(2-) + H+ | mitochondrion | 1.3.8.8, 1.3.8.7, 1.3.8.9 | QBM88245.1 | -
UF00789_M: Electron-transferring-flavoprotein:ubiquinone oxidoreductase (1.5.5.1) | FADH2(2-) + ubiquinone-6 <=> FAD(3-) + H+ + ubiquinol-6 | mitochondrion | 1.5.5.1 | QBM86118.1 | -
UF00677_M: medium-chain acyl-CoA dehydrogenase (1.3.8.7|1.3.8.8) | (4Z)-decenoyl-CoA + FAD(3-) => (2E,4Z)-decadienoyl-CoA + FADH2(2-) + H+ | mitochondrion | 1.3.8.7, 1.3.8.8 | QBM88245.1 | -
UF00587_M: 2.4-dienoyl-CoA reductase (NADPH) (1.3.1.34) | (2E,4Z)-decadienoyl-CoA + NADPH(4-) + H+ => (3E)-decenoyl-CoA + NADP(3-) | mitochondrion | 1.3.1.34 | QBM87462.1 | -
UF00687_M: medium-chain acyl-CoA dehydrogenase (1.3.8.8|1.3.8.7) | (5Z)-dodecenoyl-CoA + FAD(3-) => (2E,5Z)-dodecadienoyl-CoA + FADH2(2-) + H+ | mitochondrion | 1.3.8.8, 1.3.8.7 | QBM88245.1 | -
UF00688_M: medium-chain acyl-CoA dehydrogenase (1.3.8.8|1.3.8.7) | (5Z)-octenoyl-CoA + FAD(3-) + H+ => (2E,5Z)-octadienoyl-CoA + FADH2(2-) | mitochondrion | 1.3.8.8, 1.3.8.7 | QBM88245.1 | -
UF00690_M: medium-chain acyl-CoA dehydrogenase (1.3.8.8|1.3.8.7) | octanoyl-CoA(4-) + FAD(3-) + H+ => (2E)-octenoyl-CoA + FADH2(2-) | mitochondrion | 1.3.8.8, 1.3.8.7 | QBM88245.1 | -
UF00691_M: long-chain acyl-CoA dehydrogenase (1.3.8.8|1.3.8.7) | FAD(3-) + myristoyl-CoA(4-) + H+ => FADH2(2-) + (2E)-tetradecenoyl-CoA | mitochondrion | 1.3.8.8, 1.3.8.7 | QBM88245.1 | -
UF00692_M: long-chain acyl-CoA dehydrogenase (1.3.8.8|1.3.8.7|1.3.8.9) | (9Z)-palmitoleoyl-CoA + FAD(3-) => (2E,9Z)-hexadecadienoyl-CoA + FADH2(2-) + H+ | mitochondrion | 1.3.8.8, 1.3.8.7, 1.3.8.9 | QBM88245.1 | -
UF00693_M: long-chain acyl-CoA dehydrogenase (1.3.8.8|1.3.8.7|1.3.8.9) | (7Z)-tetradecenoyl-CoA + FAD(3-) => (2E,7Z)-tetradecadienoyl-CoA + FADH2(2-) + H+ | mitochondrion | 1.3.8.8, 1.3.8.7, 1.3.8.9 | QBM88245.1 | -
UF00698_M: very-long-chain acyl-CoA dehydrogenase (1.3.8.8|1.3.8.7|1.3.8.9) | FAD(3-) + (9Z,12Z,15Z)-alpha-linolenoyl-CoA + H+ => (2E,9Z,12Z,15Z)-alpha-linolenoyl-CoA + FADH2(2-) | mitochondrion | 1.3.8.8, 1.3.8.7, 1.3.8.9 | QBM88245.1 | -
UF00699_M: long-chain acyl-CoA dehydrogenase (1.3.8.8|1.3.8.7|1.3.8.9) | (7Z,10Z,13Z)-hexadecatrienoyl-CoA + FAD(3-) => (2E,7Z,10Z,13Z)-hexadecatetraenoyl-CoA + FADH2(2-) + H+ | mitochondrion | 1.3.8.8, 1.3.8.7, 1.3.8.9 | QBM88245.1 | -
UF00700_M: long-chain acyl-CoA dehydrogenase (1.3.8.8|1.3.8.7|1.3.8.9) | (5Z,8Z,11Z)-tetradecatrienoyl-CoA + FAD(3-) => (2E,5Z,8Z,11Z)-tetradecatetraenoyl-CoA + FADH2(2-) + H+ | mitochondrion | 1.3.8.8, 1.3.8.7, 1.3.8.9 | QBM88245.1 | -
UF00701_M: medium-chain acyl-CoA dehydrogenase (1.3.8.8|1.3.8.7|1.3.8.9) | (4Z,7Z)-decadienoyl-CoA + FAD(3-) => (2E,4Z,7Z)-decatrienoyl-CoA + FADH2(2-) + H+ | mitochondrion | 1.3.8.8, 1.3.8.7, 1.3.8.9 | QBM88245.1 | -
UF00588_M: 2.4-dienoyl-CoA reductase (NADPH) (1.3.1.34) | (2E,4Z,7Z)-decatrienoyl-CoA + NADPH(4-) + H+ => (3E,7Z)-decadienoyl-CoA + NADP(3-) | mitochondrion | 1.3.1.34 | QBM87462.1 | -
UF00703_M: long-chain acyl-CoA dehydrogenase (1.3.8.8|1.3.8.7|1.3.8.9) | (7Z,10Z)-hexadecadienoyl-CoA + FAD(3-) => (2E,7Z,10Z)-hexadecatrienoyl-CoA + FADH2(2-) + H+ | mitochondrion | 1.3.8.8, 1.3.8.7, 1.3.8.9 | QBM88245.1 | -
UF00704_M: long-chain acyl-CoA dehydrogenase (1.3.8.8|1.3.8.7|1.3.8.9) | (5Z,8Z)-tetradecadienoyl-CoA + FAD(3-) => (2E,5Z,8Z)-tetradecatrienoyl-CoA + FADH2(2-) + H+ | mitochondrion | 1.3.8.8, 1.3.8.7, 1.3.8.9 | QBM88245.1 | -
UF00705_M: medium-chain acyl-CoA dehydrogenase (1.3.8.8|1.3.8.7|1.3.8.9) | (6Z)-dodecenoyl-CoA + FAD(3-) => (2E,6Z)-dodecadienoyl-CoA + FADH2(2-) + H+ | mitochondrion | 1.3.8.8, 1.3.8.7, 1.3.8.9 | QBM88245.1 | -
UF00706_M: medium-chain acyl-CoA dehydrogenase (1.3.8.8|1.3.8.7|1.3.8.9) | (6Z,9Z)-dodecadienoyl-CoA + FAD(3-) => (2E,6Z,9Z)-dodecatrienoyl-CoA + FADH2(2-) + H+ | mitochondrion | 1.3.8.8, 1.3.8.7, 1.3.8.9 | QBM88245.1 | -
UF00716_M: long-chain acyl-CoA dehydrogenase (1.3.8.8|1.3.8.7|1.3.8.9) | FAD(3-) + stearoyl-CoA(4-) + H+ => FADH2(2-) + (2E)-octadecenoyl-CoA | mitochondrion | 1.3.8.8, 1.3.8.7, 1.3.8.9 | QBM88245.1 | -
UF00436_m: acyl-CoA desaturase (1.14.19.1)_1_1_1_1_1_1_1_1_1_0_1_1_1_1_0_1_1_1_1_1_1_1_1_1_0 | 2 ferrocytochrome b5 + 2 H+ + (9Z,12Z)-linoleoyl-CoA + dioxygen => 2 ferricytochrome b5 + 2 water + (9Z,12Z,15Z)-alpha-linolenoyl-CoA | mitochondrion | - | QBM86780.1 | -
UF00793_m: NADH:ferricytochrome-b5 oxidoreductase (1.6.2.2) | 2 ferricytochrome b5 + NADH(2-) <=> 2 ferrocytochrome b5 + H+ + NAD(1-) | mitochondrion | - | QBM88844.1 or QBM86172.1 or QBM87042.1 | -
UF00433_m: acyl-CoA desaturase (1.14.19.1)_0_0_0_0_1_1_1_1_1_1_1_1_1_1_1_0_0_0_0 | 2 ferrocytochrome b5 + dioxygen + palmitoyl-CoA(4-) + 2 H+ => 2 water + (9Z)-palmitoleoyl-CoA + 2 ferricytochrome b5 | mitochondrion | - | QBM86780.1 | -
UF00014_m: primary alcohol:NAD+ oxidoreductase (1.1.1.1) | 2-Methylbutanal + H+ + NADH(2-) <=> 2-methylbutan-1-ol + NAD(1-) | mitochondrion | - | QBM89762.1 or QBM89899.1 | -
UF00016_m: primary alcohol:NAD+ oxidoreductase (1.1.1.1) | 2-methylpropanal + H+ + NADH(2-) <=> isobutanol + NAD(1-) | mitochondrion | - | QBM89762.1 or QBM89899.1 | -
UF00019_m: choline dehydrogenase (1.1.1.1) | choline + NAD(1-) <=> betaine aldehyde + H+ + NADH(2-) | mitochondrion | - | QBM89762.1 or QBM89899.1 | -
UF00020_m: choline dehydrogenase (1.1.1.1) | betaine aldehyde + H+ + NADPH(4-) => choline + NADP(3-) | mitochondrion | - | QBM89762.1 or QBM89899.1 | -
UF00351_M: (1.14.13.-) | 2-hexaprenyl-6-methoxy-3-methyl-1,4-benzoquinone + H+ + NADH(2-) + dioxygen => 2-hexaprenyl-5-hydroxy-6-methoxy-3-methyl-1,4-benzoquinone + water + NAD(1-) | mitochondrion | 1.14.13.- | - | -
UF00242_m: (R)-2-hydroxyglutarate:NAD+ 2-oxidireductase (1.1.1.399) | (R)-2-hydroxyglutarate + NAD(1-) <=> 2-oxoglutarate + H+ + NADH(2-) | mitochondrion | - | QBM85934.1 | -
UF00307_M: (1.1.99.40) | 2-oxoglutarate + (S)-malate <=> (R)-2-hydroxyglutarate + oxaloacetate(2-) | mitochondrion | 1.1.99.40 | QBM86948.1 | -
UF00309_M: (R)-2-hydroxyglutarate:pyruvate oxidoreductase [(R)-lactate-forming] (1.1.99.40) | 2-oxoglutarate + (R)-lactate <=> (R)-2-hydroxyglutarate + pyruvate | mitochondrion | 1.1.99.40 | QBM86948.1 | -
UF01226_m: L-Serine:pyruvate aminotransferase (2.6.1.51) | pyruvate + L-serine zwitterion <=> L-alanine zwitterion + 3-hydroxypyruvate | mitochondrion | - | QBM88983.1 | -
UF01222_m: L-Alanine:glyoxylate aminotransferase (2.6.1.44) | L-alanine zwitterion + glyoxylate => glycine zwitterion + pyruvate | mitochondrion | - | QBM88983.1 | -
UF00759_m: glycine cleavage system (1.4.4.2|1.8.1.4|2.1.2.10) | glycine zwitterion + NAD(1-) + (6S)-5,6,7,8-tetrahydrofolate <=> carbon dioxide + (6R)-5,10-methylenetetrahydrofolate(2-) + NADH(2-) + ammonium | mitochondrion | - | QBM87680.1 or QBM88336.1 | -
UF00762_m: 5.10-methylenetetrahydrofolate:NAD+ oxidoreductase (1.5.1.15) | (6R)-5,10-methylenetetrahydrofolate(2-) + NAD(1-) <=> (6R)-5,10-methenyltetrahydrofolate + NADH(2-) | mitochondrion | - | QBM88569.1 | -
UF00799_M: NADH:ubiquinone oxidoreductase (1.6.5.2|1.6.5.9|1.6.5.11 ) | H+ + NADH(2-) + ubiquinone-6 => NAD(1-) + ubiquinol-6 | mitochondrion | 1.6.5.2, 1.6.5.9, 1.6.5.11 | QBM85762.1 | -
UF00270_m: (2R,3S)-3-isopropylmalate:NAD+ oxidoreductase (1.1.1.85) | 3-carboxy-2-hydroxy-4-methylpentanoate + NAD(1-) => 3-carboxy-4-methyl-2-oxopentanoate + H+ + NADH(2-) | mitochondrion | - | QBM87814.1 or QBM86169.1 | -
UF02908_m: spontaneous | 3-carboxy-4-methyl-2-oxopentanoate + H+ => 4-methyl-2-oxopentanoate + carbon dioxide | mitochondrion | - | - | -
UF00119_m: L-Homoserine:NAD+ oxidoreductase (1.1.1.3) | L-aspartic acid 4-semialdehyde betaine + H+ + NADH(2-) => L-homoserine zwitterion + NAD(1-) | mitochondrion | - | QBM85934.1 | -
UF01336_m: ATP:L-homoserine O-phosphotransferase (2.7.1.39) | ATP(4-) + L-homoserine zwitterion => O-phosphonato-L-homoserine(2-) + ADP(3-) + H+ | mitochondrion | - | QBM90242.1 | -
UF02122_m: O-phospho-L-homoserine phosphate-lyase (adding water L-threonine-forming) (4.2.3.1) | water + O-phosphonato-L-homoserine(2-) => hydrogenphosphate + L-threonine zwitterion | mitochondrion | - | QBM86059.1 | -
UF01320_m: ATP:NAD+ 2'-phosphotransferase (2.7.1.23) | ATP(4-) + NAD(1-) => ADP(3-) + H+ + NADP(3-) | mitochondrion | - | QBM87405.1 | -
UF01861_m: NAD+ phosphohydrolase (3.6.1.9|3.6.1.22) | water + NAD(1-) => AMP(2-) + 2 H+ + NMN(-) | mitochondrion | - | QBM86300.1 | -
UF01465_m: ATP:nicotinamide-nucleotide adenylyltransferase (2.7.7.1|2.7.7.18) | ATP(4-) + H+ + NMN(-) => NAD(1-) + diphosphate(3-) | mitochondrion | - | QBM87002.1 | -
UF00726_m: L-glutamate:NAD+ oxidoreductase (transaminating) (1.4.1.14) | 2-oxoglutarate + L-glutamine zwitterion + H+ + NADH(2-) => 2 L-glutamate + NAD(1-) | mitochondrion | - | QBM89277.1 | -
UF01198_m: L-Phenylalanine:2-oxoglutarate aminotransferase (2.6.1.1|2.6.1.5|2.6.1.9|2.6.1.57) | L-glutamate + keto-phenylpyruvate <=> 2-oxoglutarate + L-phenylalanine zwitterion | mitochondrion | - | QBM89131.1 | -
UF00736_m: L-glutamate:NADP+ oxidoreductase (deaminating) (1.4.1.3|1.4.1.4|1.4.1.13) | 2-oxoglutarate + H+ + NADPH(4-) + ammonium => L-glutamate + water + NADP(3-) | mitochondrion | - | QBM89277.1 | -
UF01199_m: L-tyrosine:2-oxoglutarate aminotransferase (2.6.1.1|2.6.1.5|2.6.1.9|2.6.1.57) | 3-(4-hydroxyphenyl)pyruvate + L-glutamate <=> 2-oxoglutarate + L-tyrosine zwitterion | mitochondrion | - | QBM89131.1 | -
UF01203_m: L-Ornithine:2-oxo-acid aminotransferase (2.6.1.13) | 2-oxoglutarate + L-ornithinium(1+) => L-glutamic 5-semialdehyde zwitterion + L-glutamate | mitochondrion | - | QBM90132.1 | -
UF01218_m: L-2-aminoadipate:2-oxoglutarate aminotransferase (2.6.1.39) | 2-oxoadipate(2-) + L-glutamate <=> L-2-aminoadipate(1-) + 2-oxoglutarate | mitochondrion | - | QBM86227.1 | -
UF01235_m: 3-Hydroxy-L-kynurenine:2-oxoglutarate aminotransferase (2.6.1.7) (?) | 2-oxoadipate(2-) + 3-hydroxy-L-kynurenine <=> 4-(2-amino-3-hydroxyphenyl)-2,4-dioxobutanoate + L-2-aminoadipate(1-) | mitochondrion | - | QBM87229.1 | -
UF01236_m: 3-Hydroxy-L-kynurenine:2-oxoglutarate aminotransferase (2.6.1.7) | 2-oxoglutarate + 3-hydroxy-L-kynurenine <=> 4-(2-amino-3-hydroxyphenyl)-2,4-dioxobutanoate + L-glutamate | mitochondrion | - | QBM87229.1 | -
UF02356_m: L-Glutamate:ammonia ligase (ADP-forming) (6.3.1.2) | ATP(4-) + L-glutamate + ammonium => ADP(3-) + L-glutamine zwitterion + H+ + hydrogenphosphate | mitochondrion | - | QBM90951.1 | -
UF00725_m: (1.4.1.13|1.4.7.1|3.5.1.2|3.5.1.38|4.3.3.6|6.3.4.2|6.3.5.2|6.3.5.4|6.3.5.5) | L-glutamine zwitterion + water => L-glutamate + ammonium | mitochondrion | - | QBM88679.1 | -
UF02386_m: HCO3-:L-glutamine amido-ligase (ADP-forming. carbamate-phosphorylating) (6.3.5.5) | 2 ATP(4-) + L-glutamine zwitterion + water + hydrogencarbonate => 2 ADP(3-) + carbamoyl phosphate(2-) + L-glutamate + 2 H+ + hydrogenphosphate | mitochondrion | - | QBM87911.1 | -
UF00861_m: Carbamoyl-phosphate:L-ornithine carbamoyltransferase (2.1.3.3) | carbamoyl phosphate(2-) + L-ornithinium(1+) => L-citrulline zwitterion + H+ + hydrogenphosphate | mitochondrion | - | QBM87557.1 | -
UF01758_m: L-Citrulline N5-carbamoyldihydrolase (3.5.1.20) | L-citrulline zwitterion + water + 2 H+ => carbon dioxide + ammonium + L-ornithinium(1+) | mitochondrion | - | - | -
UF01228_m: L-tyrosine:pyruvate aminotransferase (2.6.1.58) | 3-(4-hydroxyphenyl)pyruvate + L-alanine zwitterion <=> pyruvate + L-tyrosine zwitterion | mitochondrion | - | QBM86227.1 | -
UF01229_m: L-phenylalanine:pyruvate aminotransferase (2.6.1.58) | L-phenylalanine zwitterion + pyruvate <=> L-alanine zwitterion + keto-phenylpyruvate | mitochondrion | - | QBM86227.1 | -
UF01871_m: pyruvate carboxy-lyase (acetaldehyde-forming) (4.1.1.1) | H+ + pyruvate => acetaldehyde + carbon dioxide | mitochondrion | - | QBM86291.1 | -
UF01399_m: ATP:NADH 2'-phosphotransferase (2.7.1.86) | ATP(4-) + NADH(2-) => ADP(3-) + H+ + NADPH(4-) | mitochondrion | - | QBM87505.1 | -
UF00271_M: (1.1.1.86) | (S)-2-acetyl-2-hydroxybutanoate + H+ + NADPH(4-) => (2R,3R)-2,3-dihydroxy-3-methylpentanoate + NADP(3-) | mitochondrion | 1.1.1.86 | QBM87814.1 or QBM86169.1 | -
UF00348_M: (1.14.13.-) | 3-hexaprenyl-4-aminobenzoate + H+ + NADPH(4-) + dioxygen => 3-hexaprenyl-4,5-dihydroxybenzoate + water + NADP(3-) | mitochondrion | 1.14.13.- | - | -
UF00568_M: enoyl-[acyl-carrier-protein] reductase (NADPH) (1.3.1.10|1.3.1.39|1.3.1.104) | NADPH(4-) + (2E)-decenoyl-[acp] => H+ + NADP(3-) + decanoyl-[acp] | mitochondrion | 1.3.1.10, 1.3.1.39, 1.3.1.104 | QBM87197.1 | -
UF00571_M: enoyl-[acyl-carrier-protein] reductase (NADPH) (1.3.1.10|1.3.1.39|1.3.1.104) | NADPH(4-) + (2E)-octadecenoyl-[acp] => H+ + NADP(3-) + stearoyl-[acp] | mitochondrion | 1.3.1.10, 1.3.1.39, 1.3.1.104 | QBM87197.1 | -
UF00572_M: enoyl-[acyl-carrier-protein] reductase (NADPH) (1.3.1.10|1.3.1.39|1.3.1.104) | NADPH(4-) + (2E)-tetradecenoyl-[acp] => H+ + NADP(3-) + tetradecanoyl-[acp] | mitochondrion | 1.3.1.10, 1.3.1.39, 1.3.1.104 | QBM87197.1 | -
UF00574_M: enoyl-[acyl-carrier-protein] reductase (NADPH) (1.3.1.10|1.3.1.39|1.3.1.104) | NADPH(4-) + (2E)-hexenoyl-[acp] => H+ + hexanoyl-[acp] + NADP(3-) | mitochondrion | 1.3.1.10, 1.3.1.39, 1.3.1.104 | QBM87197.1 | -
UF01028_M: beta-ketoacyl synthetase (2.3.1.41) | hexanoyl-[acp] + malonyl-[acp] + H+ => 3-oxo-octanoyl-[acp] + holo-[acp] + carbon dioxide | mitochondrion | 2.3.1.41, 2.3.1.85, 2.3.1.86, 2.3.1.179, 2.3.1.- | QBM87649.1 or QBM86190.1 | -
UF00575_M: enoyl-[acyl-carrier-protein] reductase (NADPH) (1.3.1.10|1.3.1.39|1.3.1.104) | NADPH(4-) + (2E)-octenoyl-[acp] => H+ + NADP(3-) + octanoyl-[acp] | mitochondrion | 1.3.1.10, 1.3.1.39, 1.3.1.104 | QBM87197.1 | -
UF01025_M: beta-ketoacyl synthetase (2.3.1.41) | octanoyl-[acp] + malonyl-[acp] + H+ => 3-oxo-decanoyl-[acp] + holo-[acp] + carbon dioxide | mitochondrion | 2.3.1.41, 2.3.1.85, 2.3.1.86, 2.3.1.179, 2.3.1.- | QBM87649.1 or QBM86190.1 | -
UF00576_M: enoyl-[acyl-carrier-protein] reductase (NADPH) (1.3.1.10|1.3.1.39|1.3.1.104) | (2E)-butenoyl-[acp] + NADPH(4-) => butyryl-[acp] + H+ + NADP(3-) | mitochondrion | 1.3.1.10, 1.3.1.39, 1.3.1.104 | QBM87197.1 | -
UF00584_M: 2.4-dienoyl-CoA reductase (NADPH) (1.3.1.34) | (2E,4Z,8Z)-tetradecatrienoyl-CoA + NADPH(4-) + H+ => (3E,8Z)-tetradecadienoyl-CoA + NADP(3-) | mitochondrion | 1.3.1.34 | QBM87462.1 | -
UF00590_M: 2.4-dienoyl-CoA reductase (NADPH) (1.3.1.34) | (2E,4Z)-dodecadienoyl-CoA + NADPH(4-) + 3 H+ => (3E)-dodecenoyl-CoA + NADP(3-) | mitochondrion | 1.3.1.34 | QBM87462.1 | -
UF00592_M: 2.4-dienoyl-CoA reductase (NADPH) (1.3.1.34) | (2E,4Z)-octadienoyl-CoA + NADPH(4-) + H+ => (3E)-octenoyl-CoA + NADP(3-) | mitochondrion | 1.3.1.34 | QBM87462.1 | -
UF00594_M: 2.4-dienoyl-CoA reductase (NADPH) (1.3.1.34) | (2E,4Z,8Z,11Z)-tetradecatetraenoyl-CoA + NADPH(4-) + H+ => (3E,8Z,11Z)-tetradecatrienoyl-CoA + NADP(3-) | mitochondrion | 1.3.1.34 | QBM87462.1 | -
UF00015_m: primary alcohol:NAD+ oxidoreductase (1.1.1.1) | 2-Methylbutanal + H+ + NADPH(4-) => 2-methylbutan-1-ol + NADP(3-) | mitochondrion | - | QBM89762.1 or QBM89899.1 | -
UF00017_m: alcohol dehydrogenase (isobutanol) (1.1.1.1) | 2-methylpropanal + H+ + NADPH(4-) => isobutanol + NADP(3-) | mitochondrion | - | QBM89762.1 or QBM89899.1 | -
UF00118_m: L-homoserine:NADP+ oxidoreductase (1.1.1.3) | L-aspartic acid 4-semialdehyde betaine + H+ + NADPH(4-) => L-homoserine zwitterion + NADP(3-) | mitochondrion | - | QBM85934.1 | -
UF00469_m: L-Aspartate-4-semialdehyde:NADP+ oxidoreductase (phosphorylating) (1.2.1.11) | 4-phosphonato-L-aspartic acid(2-) + H+ + NADPH(4-) => L-aspartic acid 4-semialdehyde betaine + NADP(3-) + hydrogenphosphate | mitochondrion | - | QBM89943.1 | -
UF01607_m: (3.1.3.-) | water + NADPH(4-) => NADH(2-) + hydrogenphosphate | mitochondrion | - | - | -
UF02391_M: Complex I (7.1.1.2) | 5 H+ + NADH(2-) + ubiquinone-6 => 4 H+ + NAD(1-) + ubiquinol-6 | mitochondrion | - | - | -
UF00569_M: enoyl-[acyl-carrier-protein] reductase (NADPH) (1.3.1.10|1.3.1.39|1.3.1.104) | (2E)-dodecenoyl-[acp] + NADPH(4-) => H+ + NADP(3-) + dodecanoyl-[acp] | mitochondrion | 1.3.1.10, 1.3.1.39, 1.3.1.104 | QBM87197.1 | -
UF00570_M: enoyl-[acyl-carrier-protein] reductase (NADPH) (1.3.1.10|1.3.1.39|1.3.1.104)_0_0_1_0_0_0_0_1_0_0_0_0_1_0_0_0_0_1_0_0_0_0_1_0_0 | (2E)-hexadecenoyl-[acp] + NADPH(4-) => H+ + NADP(3-) + palmitoyl-[acp] | mitochondrion | 1.3.1.10, 1.3.1.39, 1.3.1.104 | QBM87197.1 | -
UF01023_M: beta-ketoacyl synthetase (2.3.1.41) | palmitoyl-[acp] + malonyl-[acp] => 3-oxo-stearoyl-[acp] + holo-[acp] + carbon dioxide + H+ | mitochondrion | 2.3.1.41, 2.3.1.85, 2.3.1.86, 2.3.1.179, 2.3.1.- | QBM87649.1 or QBM86190.1 | -
UF02329_M: medium-chain acyl-CoA ligase (6.2.1.1|6.2.1.2) | butyrate + ATP(4-) + coenzyme A(4-) => butyryl-CoA(4-) + AMP(2-) + diphosphate(3-) | mitochondrion | 6.2.1.1, 6.2.1.2 | QBM91038.1 | -
UF02336_M: long-chain-fatty-acid:CoA ligase (AMP-forming) (6.2.1.3) | ATP(4-) + coenzyme A(4-) + tridecanoate => AMP(2-) + diphosphate(3-) + tridecanoyl-CoA | mitochondrion | 6.2.1.3 | QBM86965.1 | -
UF01575_M: acyl-CoA hydrolase (3.1.2.2|3.1.2.20) | tridecanoyl-CoA + water => tridecanoate + coenzyme A(4-) + H+ | mitochondrion | 3.1.2.2, 3.1.2.20 | QBM88311.1 or QBM88310.1 | -
UF01044_M: Acetyl-CoA:carnitine O-acetyltransferase (2.3.1.7) | acetyl-CoA(4-) + L-carnitine <=> O-acetyl-L-carnitine + coenzyme A(4-) | mitochondrion | 2.3.1.7 | QBM88828.1 | -
UF01817_M: CoA nucleotidohydrolase (3.6.1.-) | coenzyme A(4-) + water => 2 H+ + D-pantetheine 4'-phosphate(2-) + adenosine 3',5'-bismonophosphate(4-) | mitochondrion | 3.6.1.- | - | -
UF02338_M: long-chain-fatty-acid:CoA ligase (AMP-forming) (6.2.1.3) | ATP(4-) + coenzyme A(4-) + pentadecanoate => AMP(2-) + diphosphate(3-) + pentadecanoyl-CoA | mitochondrion | 6.2.1.3 | QBM86965.1 | -
UF01576_M: acyl-CoA hydrolase (3.1.2.2|3.1.2.20) | pentadecanoyl-CoA + water => pentadecanoate + coenzyme A(4-) + H+ | mitochondrion | 3.1.2.2, 3.1.2.20 | QBM88311.1 or QBM88310.1 | -
UF02339_M: long-chain-fatty-acid---CoA ligase (6.2.1.3) | ATP(4-) + coenzyme A(4-) + palmitate => AMP(2-) + palmitoyl-CoA(4-) + diphosphate(3-) | mitochondrion | 6.2.1.3 | QBM86965.1 | -
UF02340_M: long-chain-fatty-acid---CoA ligase (6.2.1.3)_1_1_1_1_1_1_1_1_1_0_1_1_1_1_0_1_1_1_1_1_1_1_1_1_0 | ATP(4-) + coenzyme A(4-) + (9Z)-hexadecenoate => AMP(2-) + (9Z)-palmitoleoyl-CoA + diphosphate(3-) | mitochondrion | 6.2.1.3 | QBM86965.1 | -
UF02876_M: (2.3.1.7) | coenzyme A(4-) + O-propanoylcarnitine <=> L-carnitine + propionyl-CoA(4-) | mitochondrion | 2.3.1.7 | QBM88828.1 | -
UF01555_m: ADP-dependent short-chain-acyl-CoA hydrolase (3.1.2.18) | water + propionyl-CoA(4-) => coenzyme A(4-) + H+ + propionate | mitochondrion | - | QBM86051.1 | -
UF01014_m: acetyl-CoA:D-glucosamine-6-phosphate N-acetyltransferase (2.3.1.4) | alpha-D-glucosamine 6-phosphate + acetyl-CoA(4-) <=> N-acetyl-D-glucosamine 6-phosphate + coenzyme A(4-) + H+ | mitochondrion | - | QBM86995.1 | -
UF01766_m: N-Acetyl-D-glucosamine-6-phosphate amidohydrolase (3.5.1.25) | N-acetyl-D-glucosamine 6-phosphate + water => acetate + alpha-D-glucosamine 6-phosphate | mitochondrion | - | QBM87856.1 | -
UF02268_m: Acetate:CoA ligase (AMP-forming) (6.2.1.1) | acetate + ATP(4-) + coenzyme A(4-) => acetyl-CoA(4-) + AMP(2-) + diphosphate(3-) | mitochondrion | - | QBM91038.1 | -
UF01063_m: acetyl-CoA:acetoacetyl-CoA C-acetyltransferase (thioester-hydrolysing. carboxymethyl-forming) (2.3.3.10) | acetoacetyl-CoA(4-) + acetyl-CoA(4-) + water => coenzyme A(4-) + H+ + (S)-3-hydroxy-3-methylglutaryl-CoA | mitochondrion | - | QBM86763.1 | -
UF01038_m: propanoyl-CoA:formate C-propanoyltransferase (2.3.1.54)_1_0_0_0_0_1_0_0_0_0_1_0_0_0_0_1_0_0_0_0_1_0_0_0_0 | 2-oxobutanoate + coenzyme A(4-) <=> formate + propionyl-CoA(4-) | mitochondrion | - | - | -
UF02378_m: Formate:tetrahydrofolate ligase (ADP-forming) (6.3.4.3) | ATP(4-) + formate + (6S)-5,6,7,8-tetrahydrofolate => 10-formyltetrahydrofolate(2-) + ADP(3-) + hydrogenphosphate | mitochondrion | - | QBM86784.1 or QBM89369.1 | -
UF02322_M: long-chain-fatty-acid:CoA ligase (AMP-forming) (6.2.1.3)_0_0_0_0_1_1_1_1_1_1_1_1_1_1_1_0_0_0_0 | (9Z,12Z,15Z)-alpha-linolenate + ATP(4-) + coenzyme A(4-) + 2 H+ => AMP(2-) + (9Z,12Z,15Z)-alpha-linolenoyl-CoA + diphosphate(3-) | mitochondrion | 6.2.1.3 | QBM86965.1 | -
UF01073_m: acetyl-CoA:glyoxylate C-acetyltransferase (thioester-hydrolysing. carboxymethyl-forming);L-Malate glyoxylate-lyase (CoA-acetylating) (2.3.3.9) | acetyl-CoA(4-) + glyoxylate + water => coenzyme A(4-) + H+ + (S)-malate | mitochondrion | - | QBM88170.1 | -
UF01277_m: ATP:D-fructose-6-phosphate 2-phosphotransferase (2.7.1.105) | ATP(4-) + beta-D-fructofuranose 6-phosphate(2-) => beta-D-fructofuranose 2,6-bisphosphate(4-) + ADP(3-) + H+ | mitochondrion | - | QBM90772.1 | -
UF01639_m: D-Fructose-2.6-bisphosphate 2-phosphohydrolase (3.1.3.46) | beta-D-fructofuranose 2,6-bisphosphate(4-) + water => beta-D-fructofuranose 6-phosphate(2-) + hydrogenphosphate | mitochondrion | - | QBM87092.1 or QBM87457.1 | -
UF01295_m: ATP:1-phosphatidyl-1D-myo-inositol 3-phosphotransferase (2.7.1.137|2.7.1.154) | ATP(4-) + 1-phosphatidyl-1D-myo-inositol(1-) => 1-phosphatidyl-1D-myo-inositol 3-phosphate(3-) + ADP(3-) + H+ | mitochondrion | - | QBM90772.1 | -
UF01299_m: ATP:1-phosphatidyl-1D-myo-inositol-3-phosphate 5-phosphotransferase (2.7.1.150) | ATP(4-) + 1-phosphatidyl-1D-myo-inositol 3-phosphate(3-) => 1-phosphatidyl-1D-myo-inositol 3,5-bisphosphate(5-) + ADP(3-) + H+ | mitochondrion | - | QBM90772.1 | -
UF01611_m: phosphatidylinositol 3.5-bisphosphate 5-phosphatase (3.1.3.-) | water + 1-phosphatidyl-1D-myo-inositol 3,5-bisphosphate(5-) => hydrogenphosphate + 1-phosphatidyl-1D-myo-inositol 3-phosphate(3-) | mitochondrion | - | - | -
UF01662_m: 1-Phosphatidyl-1D-myo-inositol 3-phosphate 3-phosphohydrolase (3.1.3.64|3.1.3.67) | water + 1-phosphatidyl-1D-myo-inositol 3-phosphate(3-) => hydrogenphosphate + 1-phosphatidyl-1D-myo-inositol(1-) | mitochondrion | - | QBM86035.1 | -
UF01360_m: ATP:uridine 5'-phosphotransferase (2.7.1.48) | ATP(4-) + uridine => ADP(3-) + H+ + UMP(2-) | mitochondrion | - | QBM87314.1 | -
UF01406_m: ATP:L-aspartate 4-phosphotransferase (2.7.2.4) | L-aspartate + ATP(4-) => 4-phosphonato-L-aspartic acid(2-) + ADP(3-) | mitochondrion | - | QBM88841.1 | -
UF01515_L: sterol estarase (3.1.1.13) | episterol ester + water => 9xi-episterol + fatty acid | lipid particle | 3.1.1.13 | QBM87197.1 | -
UF01516_L: sterol estarase (3.1.1.13) | ergosteryl ester + water => ergosterol + fatty acid | lipid particle | 3.1.1.13 | QBM87197.1 | -
UF01517_L: sterol estarase (3.1.1.13) | fecosterol ester + water => fatty acid + fecosterol | lipid particle | 3.1.1.13 | QBM87197.1 | -
UF01518_L: sterol estarase (3.1.1.13) | water + lanosteryl ester => fatty acid + lanosterol | lipid particle | 3.1.1.13 | QBM87197.1 | -
UF01520_L: sterol estarase (3.1.1.13) | water + zymosterol ester => fatty acid + zymosterol | lipid particle | 3.1.1.13 | QBM87197.1 | -
UF01535_C: phosphatidylcholine acylhydrolase (3.1.1.4|3.1.1.5) | 2 water + 1,2-diacyl-sn-glycero-3-phosphocholine => 2 fatty acid + sn-glycero-3-phosphocholine + H+ | cytosol | 3.1.1.4, 3.1.1.5, 3.1.1.32 | QBM89997.1 or QBM90472.1 | -
UF02449_C: artificial | fatty acid => 0.1533 palmitate + 0.5665 (9Z)-hexadecenoate + 0.0184 stearate + 0.2503 (9Z)-oleate + 0.0115 tetradecanoate | cytosol | - | - | -
UF02340_C: long-chain-fatty-acid---CoA ligase (6.2.1.3) | ATP(4-) + coenzyme A(4-) + (9Z)-hexadecenoate => AMP(2-) + (9Z)-palmitoleoyl-CoA + diphosphate(3-) | cytosol | 6.2.1.3 | QBM86965.1 | -
UF01589_C: palmitoyl-CoA hydrolase (3.1.2.2|3.1.2.20) | water + (9Z)-palmitoleoyl-CoA => coenzyme A(4-) + H+ + (9Z)-hexadecenoate | cytosol | 3.1.2.2, 3.1.2.20 | QBM88311.1 or QBM88310.1 | -
UF01044_C: Acetyl-CoA:carnitine O-acetyltransferase (2.3.1.7) | acetyl-CoA(4-) + L-carnitine <=> O-acetyl-L-carnitine + coenzyme A(4-) | cytosol | 2.3.1.7 | QBM88828.1 | -
UF02299_C: medium-chain acyl-CoA ligase (6.2.1.1|6.2.1.2) | ATP(4-) + coenzyme A(4-) + hexanoate => AMP(2-) + hexanoyl-CoA(4-) + diphosphate(3-) | cytosol | 6.2.1.1, 6.2.1.2 | QBM91038.1 | -
UF01644_C: 5'-nucleotidase | AMP(2-) + water => adenosine + hydrogenphosphate | cytosol | 3.1.3.5, 3.1.3.99 | QBM87344.1 | -
UF01115_C: purine-nucleoside phosphorylase (2.4.2.1) | adenosine + hydrogenphosphate <=> adenine + alpha-D-ribose 1-phosphate(2-) | cytosol | 2.4.2.1 | QBM86615.1 | -
UF01594_C: acyl-CoA hydrolase (3.1.2.2|3.1.2.20) | water + hexanoyl-CoA(4-) => coenzyme A(4-) + H+ + hexanoate | cytosol | 3.1.2.2, 3.1.2.20 | QBM88311.1 or QBM88310.1 | -
UF02325_C: long-chain-fatty-acid:CoA ligase (AMP-forming) (6.2.1.3) | ATP(4-) + coenzyme A(4-) + (9Z,12Z)-linoleate => AMP(2-) + (9Z,12Z)-linoleoyl-CoA + diphosphate(3-) | cytosol | 6.2.1.3 | QBM86965.1 | -
UF01592_C: acyl-CoA thioesterase (3.1.2.2|3.1.2.20) | water + (9Z,12Z)-linoleoyl-CoA => coenzyme A(4-) + H+ + (9Z,12Z)-linoleate | cytosol | 3.1.2.2, 3.1.2.20 | QBM88311.1 or QBM88310.1 | -
UF02328_C: long-chain-fatty-acid:CoA ligase (AMP-forming) (6.2.1.3) | ATP(4-) + coenzyme A(4-) + (9Z)-oleate => AMP(2-) + (9Z)-oleoyl-CoA + diphosphate(3-) | cytosol | 6.2.1.3 | QBM86965.1 | -
UF01591_C: oleoyl-CoA hydrolase (3.1.2.2|3.1.2.20) | water + (9Z)-oleoyl-CoA => coenzyme A(4-) + (9Z)-oleate + H+ | cytosol | 3.1.2.2, 3.1.2.20 | QBM88311.1 or QBM88310.1 | -
UF02329_C: medium-chain acyl-CoA ligase (6.2.1.1|6.2.1.2) | ATP(4-) + butyrate + coenzyme A(4-) => AMP(2-) + butyryl-CoA(4-) + diphosphate(3-) | cytosol | 6.2.1.1, 6.2.1.2 | QBM91038.1 | -
UF01593_C: acyl-CoA hydrolase (3.1.2.2|3.1.2.20) | water + butyryl-CoA(4-) => coenzyme A(4-) + H+ + butyrate | cytosol | 3.1.2.2, 3.1.2.20 | QBM88311.1 or QBM88310.1 | -
UF02331_C: long-chain-fatty-acid:CoA ligase (AMP-forming) (6.2.1.3) | ATP(4-) + coenzyme A(4-) + decanoate => AMP(2-) + decanoyl-CoA + diphosphate(3-) | cytosol | 6.2.1.3 | QBM86965.1 | -
UF01565_C: acyl-CoA hydrolase (3.1.2.2|3.1.2.20) | water + decanoyl-CoA => coenzyme A(4-) + H+ + decanoate | cytosol | 3.1.2.2, 3.1.2.20 | QBM88311.1 or QBM88310.1 | -
UF02334_C: long-chain-fatty-acid:CoA ligase (AMP-forming) (6.2.1.3) | ATP(4-) + coenzyme A(4-) + undecanoate => AMP(2-) + diphosphate(3-) + undecanoyl-CoA + 2 H+ | cytosol | 6.2.1.3 | QBM86965.1 | -
UF01580_C: acyl-CoA hydrolase (3.1.2.2|3.1.2.20) | undecanoyl-CoA + water + H+ => undecanoate + coenzyme A(4-) | cytosol | 3.1.2.2, 3.1.2.20 | QBM88311.1 or QBM88310.1 | -
UF02335_C: long-chain-fatty-acid:CoA ligase (AMP-forming) (6.2.1.3) | ATP(4-) + coenzyme A(4-) + dodecanoate => AMP(2-) + dodecanoyl-CoA + diphosphate(3-) | cytosol | 6.2.1.3 | QBM86965.1 | -